pyruvate fermentation to ethanol II in an organism or community that the file does not name
Subsystem of SGB_021 (petemeng/metagenomics-best-practices), a genome-scale metabolic model of an organism or community that the file does not name. It holds 20 reactions and 2 genes.

1. pyruvate:thiamin diphosphate acetaldehydetransferase (decarboxylating), EC 2.2.1.6
   H+ + Pyruvate + TPP => CO2 + 2-Hydroxyethyl-ThPP  (cytosol)
   Genes: SGB_021__k141_35556_7

2. Ethanol:NAD+ oxidoreductase, EC 1.1.1.1
   NAD + Ethanol <=> H+ + NADH + Acetaldehyde  (cytosol)
   Genes: SGB_021__k141_46679_16

3. Glycerol:NAD+ oxidoreductase, EC 1.1.1.1
   NAD + Glycerol <=> H+ + NADH + D-Glyceraldehyde  (cytosol)
   Genes: SGB_021__k141_46679_16

4. Retinol:NAD+ oxidoreductase, EC 1.1.1.1
   NAD + Retinol <=> H+ + NADH + Retinal  (cytosol)
   Genes: SGB_021__k141_46679_16

5. (R)-Mevalonate:NAD+ oxidoreductase, EC 1.1.1.1
   NADH + Mevaldate => NAD + Mevalonic acid  (cytosol)
   Genes: SGB_021__k141_46679_16

6. Propane-1,3-diol:NAD+ 1-oxidoreductase, EC 1.1.1.1
   H+ + NADH + Propanal <=> NAD + Optal  (cytosol)
   Genes: SGB_021__k141_46679_16

7. Phenylethylalcohol:NAD+ oxidoreductase, EC 1.1.1.1
   NAD + 2-phenylethanol <=> H+ + NADH + alpha-Tolualdehyde  (cytosol)
   Genes: SGB_021__k141_46679_16

8. 4-Hydroxyphenylethanol:NAD+ oxidoreductase, EC 1.1.1.1
   NAD + Tyrosol <=> H+ + NADH + 4-Hydroxyphenylacetaldehyde  (cytosol)
   Genes: SGB_021__k141_46679_16

9. rxn03282, EC 1.1.1.1
   NAD + 5beta-Cholestane-3alpha,7alpha,26-triol <=> H+ + NADH + 3alpha,7alpha-Dihydroxy-5beta-cholestan-26-al  (cytosol)
   Genes: SGB_021__k141_46679_16

10. 3,4-Dihydroxyphenylethyleneglycol:NAD+ oxidoreductase, EC 1.1.1.1
   NAD + 3,4-Dihydroxyphenylethyleneglycol <=> H+ + NADH + 3,4-Dihydroxymandelaldehyde  (cytosol)
   Genes: SGB_021__k141_46679_16

11. 3-Methylbutanol:NAD(P) oxidoreductase, EC 1.1.1.1
   NAD + Isoamyl alcohol <=> H+ + NADH + 3-Methylbutanal  (cytosol)
   Genes: SGB_021__k141_46679_16

12. 1-hydroxymethylnaphthalene:NAD+ oxidoreductase, EC 1.1.1.1
   NAD + 1-Naphthalenemethanol <=> H+ + NADH + 1-Naphthaldehyde  (cytosol)
   Genes: SGB_021__k141_46679_16

13. (2-naphthyl)methanol:NAD+ oxidoreductase, EC 1.1.1.1
   NAD + (2-Naphthyl)methanol <=> H+ + NADH + 2-Naphthaldehyde  (cytosol)
   Genes: SGB_021__k141_46679_16

14. Trichloroethanol:NAD+ oxidoreductase, EC 1.1.1.1
   H+ + NADH + Chloral hydrate => H2O + NAD + Trichloroethanol  (cytosol)
   Genes: SGB_021__k141_46679_16

15. alcophosphamide:NAD+ oxidoreductase, EC 1.1.1.1
   H+ + NADH + Aldophosphamide <=> NAD + Alcophosphamide  (cytosol)
   Genes: SGB_021__k141_46679_16

16. 2-phenyl-1,3-propanediol monocarbamate:NAD+ oxidoreductase, EC 1.1.1.1
   NAD + 2-Phenyl-1,3-propanediol monocarbamate <=> H+ + NADH + 3-Carbamoyl-2-phenylpropionaldehyde  (cytosol)
   Genes: SGB_021__k141_46679_16

17. 4-hydroxy-5-phenyltetrahydro-1,3-oxazin-2-one:NAD+ oxidoreductase, EC 1.1.1.1
   NAD + 4-Hydroxy-5-phenyltetrahydro-1,3-oxazin-2-one <=> H+ + NADH + 5-Phenyl-1,3-oxazinane-2,4-dione  (cytosol)
   Genes: SGB_021__k141_46679_16

18. 4-Methyl-2-oxopentanoate decarboxylase, EC 4.1.1.72
   H+ + 4MOP => CO2 + 3-Methylbutanal  (cytosol)

19. trans-3-Chloro-2-propene-1-ol:NAD+ oxidoreductase, EC 1.1.1.1
   NAD + trans-3-Chloro-2-propene-1-ol <=> H+ + NADH + 3-Chloroallyl aldehyde  (cytosol)
   Genes: SGB_021__k141_46679_16

20. cis-3-Chloro-2-propene-1-ol:NAD+ oxidoreductase, EC 1.1.1.1
   NAD + cis-3-Chloro-2-propene-1-ol <=> H+ + NADH + cis-3-Chloroallyl aldehyde  (cytosol)
   Genes: SGB_021__k141_46679_16